A KEGG organism pathway
Organism: Burkholderia multivorans DDS 15A-1 (Prokaryotes > Bacteria > Betaproteobacteria > Burkholderia) (part 4 of 10)
Derived from the reference map by orthology, which does not show that the pathway is active here.

Reaction sequence 43:
1. D-Galactonate <=> 2-Dehydro-3-deoxy-D-galactonate. D-Galactonate <=> 2-Dehydro-3-deoxy-D-galactonate + H2O (R03033, EC 4.2.1.6). Catalysed by galactonate dehydratase: DM80_2253, DM80_4408.
2. 2-Dehydro-3-deoxy-D-galactonate <=> 2-Dehydro-3-deoxy-6-phospho-D-galactonate. ATP + 2-Dehydro-3-deoxy-D-galactonate <=> ADP + 2-Dehydro-3-deoxy-6-phospho-D-galactonate (R03387, EC 2.7.1.58). Catalysed by 2-dehydro-3-deoxygalactonokinase: DM80_1052.
3. 2-Dehydro-3-deoxy-6-phospho-D-galactonate <=> D-Glyceraldehyde 3-phosphate. 2-Dehydro-3-deoxy-6-phospho-D-galactonate <=> Pyruvate + D-Glyceraldehyde 3-phosphate (R01064, EC 4.1.2.21). Catalysed by 2-dehydro-3-deoxyphosphogalactonate aldolase: DM80_1051.
4. D-Glyceraldehyde 3-phosphate <=> 3-Phospho-D-glyceroyl phosphate. Reaction R01061 (gap), as in step 6 of reaction sequence 9.
5. 3-Phospho-D-glyceroyl phosphate <=> 3-Phospho-D-glycerate. Reaction R01512 (DM80_2338), as in step 7 of reaction sequence 9.

Reaction sequence 44:
1. L-Arginine <=> N2-Succinyl-L-arginine. Succinyl-CoA + L-Arginine <=> CoA + N2-Succinyl-L-arginine (R00832, EC 2.3.1.109). Catalysed by arginine N-succinyltransferase: astA (DM80_455), aruF (DM80_456).
2. N2-Succinyl-L-arginine <=> N2-Succinyl-L-ornithine. N2-Succinyl-L-arginine + 2 H2O <=> N2-Succinyl-L-ornithine + CO2 + 2 Ammonia (R04189, EC 3.5.3.23). Catalysed by succinylarginine dihydrolase: astB (DM80_453).
3. N2-Succinyl-L-ornithine <=> N-Succinyl-L-glutamate 5-semialdehyde. N2-Succinyl-L-ornithine + 2-Oxoglutarate <=> N-Succinyl-L-glutamate 5-semialdehyde + L-Glutamate (R04217, EC 2.6.1.81). Catalysed by succinylornithine aminotransferase: astC (DM80_457).
4. N-Succinyl-L-glutamate 5-semialdehyde <=> N-Succinyl-L-glutamate. N-Succinyl-L-glutamate 5-semialdehyde + NAD+ + H2O <=> N-Succinyl-L-glutamate + NADH + H+ (R05049, EC 1.2.1.71). Catalysed by succinylglutamic semialdehyde dehydrogenase: astD (DM80_454).
5. N-Succinyl-L-glutamate <=> L-Glutamate. N-Succinyl-L-glutamate + H2O <=> L-Glutamate + Succinate (R00411, EC 3.5.1.96). Catalysed by succinylglutamate desuccinylase: astE (DM80_452).

Reaction sequence 45:
1. GTP <=> (8S)-3',8-Cyclo-7,8-dihydroguanosine 5'-triphosphate. GTP + S-Adenosyl-L-methionine + Reduced acceptor <=> (8S)-3',8-Cyclo-7,8-dihydroguanosine 5'-triphosphate + 5'-Deoxyadenosine + L-Methionine + Acceptor (R09394, EC 4.1.99.22). Catalysed by GTP 3',8-cyclase: moaA (DM80_531), moaA (DM80_5613).
2. (8S)-3',8-Cyclo-7,8-dihydroguanosine 5'-triphosphate <=> Precursor Z. (8S)-3',8-Cyclo-7,8-dihydroguanosine 5'-triphosphate + H2O <=> Precursor Z + Diphosphate (R11372, EC 4.6.1.17). Catalysed by cyclic pyranopterin monophosphate synthase: moaC (DM80_2328).
3. Precursor Z <=> Molybdopterin. Precursor Z + 2 Thiocarboxy-[sulfur-carrier protein] <=> Molybdopterin + 2 Sulfur-carrier protein (R09395, EC 2.8.1.12). Catalysed by molybdopterin synthase catalytic subunit: DM80_3177, DM80_5612.
4. Molybdopterin <=> Adenylated molybdopterin. ATP + Molybdopterin <=> Diphosphate + Adenylated molybdopterin (R09726, EC 2.7.7.75). Catalysed by molybdopterin adenylyltransferase: DM80_563.
5. Adenylated molybdopterin <=> Molybdoenzyme molybdenum cofactor. Adenylated molybdopterin + Molybdate <=> Molybdoenzyme molybdenum cofactor + AMP + H2O (R09735, EC 2.10.1.1). Catalysed by molybdopterin molybdotransferase: DM80_3174, DM80_533, DM80_5614.

Reaction sequence 46:
1. IMP <=> N6-(1,2-Dicarboxyethyl)-AMP. GTP + IMP + L-Aspartate <=> GDP + Orthophosphate + N6-(1,2-Dicarboxyethyl)-AMP (R01135, EC 6.3.4.4). Catalysed by adenylosuccinate synthase: purA (DM80_3226), purA (DM80_5534).
2. N6-(1,2-Dicarboxyethyl)-AMP <=> AMP. N6-(1,2-Dicarboxyethyl)-AMP <=> Fumarate + AMP (R01083, EC 4.3.2.2). Catalysed by adenylosuccinate lyase: purB.
3. AMP <=> ADP. ATP + AMP <=> 2 ADP (R00127, EC 2.7.4.3). Catalysed by adenylate kinase: adk (DM80_2416).
4. ADP <=> ATP. ATP + NDP <=> ADP + Nucleoside triphosphate (R00331, EC 2.7.4.6). Catalysed by nucleoside-diphosphate kinase: DM80_3212.

Reaction sequence 47:
1. D-Ribulose 5-phosphate <=> D-Arabinose 5-phosphate. D-Arabinose 5-phosphate <=> D-Ribulose 5-phosphate (R01530, EC 5.3.1.13). Catalysed by arabinose-5-phosphate isomerase: DM80_2147.
2. D-Arabinose 5-phosphate <=> 3-Deoxy-D-manno-octulosonate 8-phosphate. 3-Deoxy-D-manno-octulosonate 8-phosphate + Orthophosphate <=> Phosphoenolpyruvate + D-Arabinose 5-phosphate + H2O (R03254, EC 2.5.1.55). Catalysed by 2-dehydro-3-deoxyphosphooctonate aldolase (KDO 8-P synthase): kdsA (DM80_2859).
3. 3-Deoxy-D-manno-octulosonate 8-phosphate <=> 3-Deoxy-D-manno-octulosonate. 3-Deoxy-D-manno-octulosonate 8-phosphate + H2O <=> 3-Deoxy-D-manno-octulosonate + Orthophosphate (R03350, EC 3.1.3.45). Catalysed by 3-deoxy-D-manno-octulosonate 8-phosphate phosphatase (KDO 8-P phosphatase): DM80_2146.
4. 3-Deoxy-D-manno-octulosonate <=> CMP-3-deoxy-D-manno-octulosonate. CTP + 3-Deoxy-D-manno-octulosonate <=> Diphosphate + CMP-3-deoxy-D-manno-octulosonate (R03351, EC 2.7.7.38). Catalysed by 3-deoxy-manno-octulosonate cytidylyltransferase (CMP-KDO synthetase): kdsB (DM80_2417).

Reaction sequence 48:
1. beta-D-Glucose 6-phosphate <=> D-Glucono-1,5-lactone 6-phosphate. Reaction R02736 (zwf), as in step 1 of reaction sequence 6.
2. D-Glucono-1,5-lactone 6-phosphate <=> 6-Phospho-D-gluconate. Reaction R02035 (pgl, DM80_2638, DM80_2785, DM80_3773), as in step 2 of reaction sequence 6.
3. 6-Phospho-D-gluconate <=> 2-Dehydro-3-deoxy-6-phospho-D-gluconate. 6-Phospho-D-gluconate <=> 2-Dehydro-3-deoxy-6-phospho-D-gluconate + H2O (R02036, EC 4.2.1.12). Catalysed by phosphogluconate dehydratase: edd (DM80_1011).
4. 2-Dehydro-3-deoxy-6-phospho-D-gluconate <=> D-Glyceraldehyde 3-phosphate + Pyruvate (R05605, EC 4.1.2.14). Catalysed by 2-dehydro-3-deoxyphosphogluconate aldolase / (4S)-4-hydroxy-2-oxoglutarate aldolase: eda (DM80_1010).

Reaction sequence 49:
1. Sulfate <=> Adenylyl sulfate. ATP + Sulfate <=> Diphosphate + Adenylyl sulfate (R00529, EC 2.7.7.4). Catalysed by sulfate adenylyltransferase subunit 1: cysN (DM80_2492), cysN (DM80_2581); sulfate adenylyltransferase subunit 2: cysD (DM80_2491), cysD (DM80_2580).
2. Adenylyl sulfate <=> 3'-Phosphoadenylyl sulfate. ATP + Adenylyl sulfate <=> ADP + 3'-Phosphoadenylyl sulfate (R00509, EC 2.7.1.25). Catalysed by adenylylsulfate kinase: cysC (DM80_2804).
3. 3'-Phosphoadenylyl sulfate <=> Sulfite. Thioredoxin + 3'-Phosphoadenylyl sulfate <=> Thioredoxin disulfide + Sulfite + Adenosine 3',5'-bisphosphate (R02021, EC 1.8.4.8). Catalysed by phosphoadenosine phosphosulfate reductase: DM80_2490.
4. Sulfite <=> Hydrogen sulfide. Hydrogen sulfide + 3 NADP+ + 3 H2O <=> Sulfite + 3 NADPH + 3 H+ (R00858, EC 1.8.1.2). Catalysed by sulfite reductase (NADPH) flavoprotein alpha-component: DM80_5464; sulfite reductase (NADPH) hemoprotein beta-component: DM80_2488.

Reaction sequence 50:
1. Glycine + Lipoylprotein <=> [Protein]-S8-aminomethyldihydrolipoyllysine + CO2 (R03425, EC 1.4.4.2). Catalysed by glycine cleavage system P protein (glycine dehydrogenase): gcvP (DM80_1551).
2. [Protein]-S8-aminomethyldihydrolipoyllysine + Tetrahydrofolate <=> Dihydrolipoylprotein + 5,10-Methylenetetrahydrofolate + Ammonia (R04125, EC 2.1.2.10). Catalysed by glycine cleavage system T protein (aminomethyltransferase): gcvT (DM80_1549).
3. Dihydrolipoylprotein <=> Lipoylprotein. Dihydrolipoylprotein + NAD+ <=> Lipoylprotein + NADH + H+ (R03815, EC 1.8.1.4). Catalysed by dihydrolipoyl dehydrogenase: lpdA.
4. From the substrate of step 2: Glycine + Tetrahydrofolate <=> Ammonia + 5,10-Methylenetetrahydrofolate. Glycine + Tetrahydrofolate + NAD+ <=> 5,10-Methylenetetrahydrofolate + Ammonia + CO2 + NADH + H+ (R01221, EC 1.4.1.27). Catalysed by glycine cleavage system P protein (glycine dehydrogenase): gcvP; dihydrolipoyl dehydrogenase: lpdA; glycine cleavage system T protein (aminomethyltransferase): gcvT; glycine cleavage system H protein: gcvH (DM80_1550).

Reaction sequence 51:
1. Catechol <=> cis,cis-Muconate. Catechol + Oxygen <=> cis,cis-Muconate (R00817, EC 1.13.11.1). Catalysed by catechol 1,2-dioxygenase: catA (DM80_4133), catA (DM80_4616).
2. cis,cis-Muconate <=> (S)-5-Oxo-2,5-dihydrofuran-2-acetate (R06989, EC 5.5.1.1). Catalysed by muconate cycloisomerase: DM80_4132, DM80_4614.
3. (S)-5-Oxo-2,5-dihydrofuran-2-acetate <=> 2-Oxo-2,3-dihydrofuran-5-acetate (R06990, EC 5.3.3.4). Catalysed by muconolactone D-isomerase: catC (DM80_4134), catC (DM80_4615).
4. 2-Oxo-2,3-dihydrofuran-5-acetate <=> 3-Oxoadipate. 2-Oxo-2,3-dihydrofuran-5-acetate + H2O <=> 3-Oxoadipate (R02991, EC 3.1.1.24). Catalysed by 3-oxoadipate enol-lactonase: pcaD (DM80_4497).

Reaction sequence 52:
1. 3-Methyl-2-oxobutanoic acid + Acetyl-CoA <=> alpha-Isopropylmalate. alpha-Isopropylmalate + CoA <=> Acetyl-CoA + 3-Methyl-2-oxobutanoic acid + H2O (R01213, EC 2.3.3.13). Catalysed by 2-isopropylmalate synthase: leuA (DM80_2103), leuA (DM80_2704).
2. alpha-Isopropylmalate => (2R,3S)-3-Isopropylmalate. alpha-Isopropylmalate <=> 2-Isopropylmaleate + H2O (R03968, EC 4.2.1.33). Catalysed by 3-isopropylmalate/(R)-2-methylmalate dehydratase large subunit: leuC (DM80_1429), leuC (DM80_3832); 3-isopropylmalate/(R)-2-methylmalate dehydratase small subunit: leuD (DM80_1430), leuD (DM80_3831). Then: (2R,3S)-3-Isopropylmalate <=> 2-Isopropylmaleate + H2O (R04001, EC 4.2.1.33). Catalysed by 3-isopropylmalate/(R)-2-methylmalate dehydratase large subunit: leuC; 3-isopropylmalate/(R)-2-methylmalate dehydratase small subunit: leuD.
3. (2R,3S)-3-Isopropylmalate <=> 4-Methyl-2-oxopentanoate. (2R,3S)-3-Isopropylmalate + NAD+ <=> (2S)-2-Isopropyl-3-oxosuccinate + NADH + H+ (R04426, EC 1.1.1.85). Catalysed by 3-isopropylmalate dehydrogenase: leuB (DM80_3830). Then: 4-Methyl-2-oxopentanoate + CO2 <=> (2S)-2-Isopropyl-3-oxosuccinate (R01652). Non-enzymatic.

Reaction sequence 53 (genes listed for only part of it):
1. Acetyl-CoA <=> Malonyl-CoA. ATP + Acetyl-CoA + HCO3- <=> ADP + Orthophosphate + Malonyl-CoA (R00742, EC 6.4.1.2). Catalysed by acetyl-CoA carboxylase, biotin carboxylase subunit: accC (DM80_1065); acetyl-CoA carboxylase carboxyl transferase subunit alpha: accA (DM80_2896); acetyl-CoA carboxylase carboxyl transferase subunit beta: accD (DM80_3822); acetyl-CoA carboxylase biotin carboxyl carrier protein: accB (DM80_1064).
2. Malonyl-CoA <=> Malonyl-[acyl-carrier protein]. Malonyl-CoA + Acyl-carrier protein <=> CoA + Malonyl-[acyl-carrier protein] (R01626, EC 2.3.1.39). Catalysed by [acyl-carrier-protein] S-malonyltransferase: mdcH (DM80_377), fabD (DM80_519).
3. From the substrate of step 1: Acetyl-CoA <=> Acetyl-[acyl-carrier protein]. Reaction R01624. No gene is listed for this step.
4. Acetyl-[acyl-carrier protein] + Malonyl-[acyl-carrier protein] <=> Acetoacetyl-[acp]. Reaction R04355 (fabF), as in step 1 of reaction sequence 1.
Alternative to steps 3-4: Acetyl-CoA + Malonyl-[acyl-carrier protein] <=> Acetoacetyl-[acp]. Acetyl-CoA + Malonyl-[acyl-carrier protein] <=> Acetoacetyl-[acp] + CoA + CO2 (R10707, EC 2.3.1.180). Catalysed by 3-oxoacyl-[acyl-carrier-protein] synthase III: fabH (DM80_520).

Reaction sequence 54:
1. D-Glucose 1-phosphate <=> dTDP-glucose. dTTP + D-Glucose 1-phosphate <=> Diphosphate + dTDP-glucose (R02328, EC 2.7.7.24). Catalysed by glucose-1-phosphate thymidylyltransferase: rfbA (DM80_815), rfbA (DM80_900).
2. dTDP-glucose <=> dTDP-4-oxo-6-deoxy-D-glucose. dTDP-glucose <=> dTDP-4-oxo-6-deoxy-D-glucose + H2O (R06513, EC 4.2.1.46). Catalysed by dTDP-glucose 4,6-dehydratase: rfbB (DM80_816), rfbB (DM80_899).
3. dTDP-4-oxo-6-deoxy-D-glucose <=> dTDP-4-dehydro-beta-L-rhamnose (R06514, EC 5.1.3.13). Catalysed by dTDP-4-dehydrorhamnose 3,5-epimerase: rfbC (DM80_814), rfbC (DM80_901).
4. dTDP-4-dehydro-beta-L-rhamnose <=> dTDP-L-rhamnose. dTDP-L-rhamnose + NADP+ <=> dTDP-4-dehydro-beta-L-rhamnose + NADPH + H+ (R02777, EC 1.1.1.133). Catalysed by dTDP-4-dehydrorhamnose reductase: mat2B (DM80_6496), rfbD (DM80_813), rfbD (DM80_902).

Reaction sequence 55:
1. Octanoyl-[acp] <=> [Lipoyl-carrier protein E2]-N6-octanoyl-L-lysine. Octanoyl-[acp] + Lipoyl-carrier protein E2 <=> [Lipoyl-carrier protein E2]-N6-octanoyl-L-lysine + Acyl-carrier protein (R12427, EC 2.3.1.181). Catalysed by lipoyl(octanoyl) transferase: lipB (DM80_2030).
2. [Lipoyl-carrier protein E2]-N6-octanoyl-L-lysine <=> Enzyme N6-(dihydrolipoyl)lysine. [Lipoyl-carrier protein E2]-N6-octanoyl-L-lysine + [Fe-S] cluster scaffold protein carrying a [4Fe-4S]2+ cluster + 2 S-Adenosyl-L-methionine + 2 Reduced [2Fe-2S] ferredoxin + 8 H+ <=> Enzyme N6-(dihydrolipoyl)lysine + [Fe-S] cluster scaffold protein + 2 Hydrogen sulfide + 4 Fe2+ + 2 L-Methionine + 2 5'-Deoxyadenosine + 2 Oxidized [2Fe-2S] ferredoxin (R12423, EC 2.8.1.8). Catalysed by lipoyl synthase: lipA (DM80_2031), lipA (DM80_3191).
3. From the substrate of step 1: Octanoyl-[acp] <=> [Glycine cleavage system H]-N6-octanoyl-L-lysine. Octanoyl-[acp] + Glycine cleavage system H <=> [Glycine cleavage system H]-N6-octanoyl-L-lysine + Acyl-carrier protein (R12428, EC 2.3.1.181). Catalysed by lipoyl(octanoyl) transferase: lipB.
4. [Glycine cleavage system H]-N6-octanoyl-L-lysine <=> Dihydrolipoylprotein. [Glycine cleavage system H]-N6-octanoyl-L-lysine + [Fe-S] cluster scaffold protein carrying a [4Fe-4S]2+ cluster + 2 S-Adenosyl-L-methionine + 2 Reduced [2Fe-2S] ferredoxin + 8 H+ <=> Dihydrolipoylprotein + [Fe-S] cluster scaffold protein + 2 Hydrogen sulfide + 4 Fe2+ + 2 L-Methionine + 2 5'-Deoxyadenosine + 2 Oxidized [2Fe-2S] ferredoxin (R12424, EC 2.8.1.8). Catalysed by lipoyl synthase: lipA.

Reaction sequence 56:
1. Hydroxyproline <=> cis-4-Hydroxy-D-proline (R03296, EC 5.1.1.8). Catalysed by 4-hydroxyproline epimerase: DM80_3612, prpA (DM80_4477).
2. cis-4-Hydroxy-D-proline <=> 1-Pyrroline-4-hydroxy-2-carboxylate. cis-4-Hydroxy-D-proline + Acceptor <=> 1-Pyrroline-4-hydroxy-2-carboxylate + Reduced acceptor (R11428, EC 1.5.99.-). Catalysed by D-hydroxyproline dehydrogenase subunit beta: DM80_3611; D-hydroxyproline dehydrogenase subunit alpha: DM80_3609; D-hydroxyproline dehydrogenase subunit gamma: DM80_3610, DM80_6444.
3. 1-Pyrroline-4-hydroxy-2-carboxylate <=> 2,5-Dioxopentanoate. 1-Pyrroline-4-hydroxy-2-carboxylate + H2O <=> 2,5-Dioxopentanoate + Ammonia (R02280, EC 3.5.4.22). Catalysed by 1-pyrroline-4-hydroxy-2-carboxylate deaminase: dapA (DM80_6437).
4. 2,5-Dioxopentanoate <=> 2-Oxoglutarate. 2,5-Dioxopentanoate + NADP+ + H2O <=> 2-Oxoglutarate + NADPH + H+ (R00264, EC 1.2.1.26, 1.2.1.3). Catalysed by aldehyde dehydrogenase (NAD+): DM80_2544, DM80_3258, DM80_4156, DM80_6463, DM80_6523; 2,5-dioxopentanoate dehydrogenase: DM80_3614, DM80_4782.

Reaction sequence 57:
1. GMP <=> Guanosine. GMP + H2O <=> Guanosine + Orthophosphate (R01227, EC 3.1.3.5). Catalysed by 5'-nucleotidase: DM80_4355; 5'/3'-nucleotidase: surE.
2. Guanosine <=> Guanine. Guanosine + Orthophosphate <=> Guanine + alpha-D-Ribose 1-phosphate (R02147, EC 2.4.2.1). Catalysed by purine-nucleoside/S-methyl-5'-thioadenosine phosphorylase / adenosine deaminase: DM80_3235; purine/pyrimidine-nucleoside phosphorylase: DM80_5413.
3. Guanine <=> Xanthine. Guanine + H2O <=> Xanthine + Ammonia (R01676, EC 3.5.4.3). Catalysed by guanine deaminase: guaD (DM80_673).
4. Xanthine <=> Urate. Reaction R02103 (DM80_1972, DM80_1971, xdhA, xdhB, DM80_1970, DM80_5515), as in step 1 of reaction sequence 30.

Reaction sequence 58:
1. Ectoine <=> N(alpha)-Acetyl-L-2,4-diaminobutyrate. Ectoine + H2O <=> N(alpha)-Acetyl-L-2,4-diaminobutyrate (R09800, EC 3.5.4.44). Catalysed by ectoine hydrolase: eutD (DM80_6599).
2. N(alpha)-Acetyl-L-2,4-diaminobutyrate <=> L-2,4-Diaminobutanoate. N(alpha)-Acetyl-L-2,4-diaminobutyrate + H2O <=> L-2,4-Diaminobutanoate + Acetate (R09801, EC 3.5.1.125). Catalysed by N2-acetyl-L-2,4-diaminobutanoate deacetylase: eutE (DM80_6598).
3. L-2,4-Diaminobutanoate <=> L-Aspartate 4-semialdehyde. L-Glutamate + L-Aspartate 4-semialdehyde <=> 2-Oxoglutarate + L-2,4-Diaminobutanoate (R06977, EC 2.6.1.76). Catalysed by L-2,4-diaminobutyrate transaminase: DM80_6595.
4. L-Aspartate 4-semialdehyde <=> L-Aspartate. L-Aspartate 4-semialdehyde + NAD+ + H2O <=> L-Aspartate + NADH + H+ (R09805, EC 1.2.1.-). Catalysed by aspartate-semialdehyde dehydrogenase: DM80_6596.

Reaction sequence 59:
1. 1,6-Anhydro-N-acetyl-beta-muramate <=> N-Acetylmuramic acid 6-phosphate. ATP + 1,6-Anhydro-N-acetyl-beta-muramate + H2O <=> ADP + N-Acetylmuramic acid 6-phosphate (R12755, EC 2.7.1.170). Catalysed by anhydro-N-acetylmuramic acid kinase: DM80_989.
2. N-Acetylmuramic acid 6-phosphate <=> N-Acetylmuramate. N-Acetylmuramic acid 6-phosphate + H2O <=> N-Acetylmuramate + Orthophosphate (R11785, EC 3.1.3.105). Catalysed by N-acetyl-D-muramate 6-phosphate phosphatase: gph (DM80_606).
3. N-Acetylmuramate <=> N-Acetylmuramic acid alpha-1-phosphate. N-Acetylmuramate + ATP <=> N-Acetylmuramic acid alpha-1-phosphate + ADP (R11024, EC 2.7.1.221). Catalysed by N-acetylmuramate 1-kinase: DM80_2203.
4. N-Acetylmuramic acid alpha-1-phosphate <=> UDP-N-acetylmuramate. N-Acetylmuramic acid alpha-1-phosphate + UTP <=> UDP-N-acetylmuramate + Diphosphate (R11025, EC 2.7.7.99). Catalysed by N-acetyl-alpha-D-muramate 1-phosphate uridylyltransferase: DM80_2202.

Reaction sequence 60:
1. 3-Phospho-D-glycerate <=> 3-Phosphonooxypyruvate. 3-Phospho-D-glycerate + NAD+ <=> 3-Phosphonooxypyruvate + NADH + H+ (R01513, EC 1.1.1.95). Catalysed by D-3-phosphoglycerate dehydrogenase / 2-oxoglutarate reductase: DM80_1776, DM80_3904, DM80_5436.
2. 3-Phosphonooxypyruvate <=> O-Phospho-L-serine. O-Phospho-L-serine + 2-Oxoglutarate <=> 3-Phosphonooxypyruvate + L-Glutamate (R04173, EC 2.6.1.52). Catalysed by phosphoserine aminotransferase: serC (DM80_601).
3. O-Phospho-L-serine <=> L-Serine. O-Phospho-L-serine + H2O <=> L-Serine + Orthophosphate (R00582, EC 3.1.3.3). Catalysed by phosphoserine phosphatase: serB (DM80_3245).

Reaction sequence 61:
1. Chorismate <=> Prephenate (R01715, EC 5.4.99.5). Catalysed by chorismate mutase: DM80_689; chorismate mutase / prephenate dehydratase: pheA (DM80_600).
2. Prephenate <=> Phenylpyruvate. Prephenate <=> Phenylpyruvate + H2O + CO2 (R01373, EC 4.2.1.51, 4.2.1.91). Catalysed by cyclohexadienyl dehydratase: DM80_1582; chorismate mutase / prephenate dehydratase: pheA.
3. Phenylpyruvate <=> L-Phenylalanine. L-Phenylalanine + 2-Oxoglutarate <=> Phenylpyruvate + L-Glutamate (R00694, EC 2.6.1.57, 2.6.1.9). Catalysed by histidinol-phosphate aminotransferase: hisC; aromatic-amino-acid transaminase: DM80_2760, tyrB.

Reaction sequence 62:
1. L-Glutamate <=> L-Glutamyl 5-phosphate. ATP + L-Glutamate <=> ADP + L-Glutamyl 5-phosphate (R00239, EC 2.7.2.11). Catalysed by glutamate 5-kinase: proB (DM80_1083).
2. L-Glutamyl 5-phosphate <=> L-Glutamate 5-semialdehyde. L-Glutamate 5-semialdehyde + Orthophosphate + NADP+ <=> L-Glutamyl 5-phosphate + NADPH + H+ (R03313, EC 1.2.1.41). Catalysed by glutamate-5-semialdehyde dehydrogenase: proA (DM80_1014).
3. L-Glutamate 5-semialdehyde <=> (S)-1-Pyrroline-5-carboxylate. L-Glutamate 5-semialdehyde <=> (S)-1-Pyrroline-5-carboxylate + H2O (R03314). Non-enzymatic.
4. (S)-1-Pyrroline-5-carboxylate <=> L-Proline. L-Proline + NADP+ <=> (S)-1-Pyrroline-5-carboxylate + NADPH + H+ (R01251, EC 1.5.1.2). Catalysed by pyrroline-5-carboxylate reductase: proC (DM80_939).

Reaction sequence 63:
1. Triacylglycerol <=> 1,2-Diacyl-sn-glycerol. Triacylglycerol + H2O <=> 1,2-Diacyl-sn-glycerol + Fatty acid (R02250, EC 3.1.1.3). Catalysed by triacylglycerol lipase: lipA (DM80_286), lipA (DM80_3867).
2. 1,2-Diacyl-sn-glycerol <=> 1-Acylglycerol. 1,2-Diacyl-sn-glycerol + H2O <=> 1-Acylglycerol + Fatty acid (R02687, EC 3.1.1.3). Catalysed by triacylglycerol lipase: lipA.
3. 1-Acylglycerol <=> Glycerol. 1-Acylglycerol + H2O <=> Glycerol + Fatty acid (R01351, EC 3.1.1.23). Catalysed by acylglycerol lipase: DM80_585.

Reaction sequence 64:
1. alpha-D-Glucose <=> alpha-D-Glucose 6-phosphate. Reaction R01786 (glk), as in step 1 of reaction sequence 9.
2. alpha-D-Glucose 6-phosphate <=> D-Glucose 1-phosphate. D-Glucose 1-phosphate <=> alpha-D-Glucose 6-phosphate (R00959, EC 5.4.2.2). Catalysed by phosphomannomutase / phosphoglucomutase: DM80_783.
3. D-Glucose 1-phosphate <=> UDP-glucose. UTP + D-Glucose 1-phosphate <=> Diphosphate + UDP-glucose (R00289, EC 2.7.7.9). Catalysed by UTP--glucose-1-phosphate uridylyltransferase: galU (DM80_216), galU (DM80_3808).

Reaction sequence 65:
1. Choline <=> Betaine aldehyde. Choline + Acceptor <=> Betaine aldehyde + Reduced acceptor (R01025, EC 1.1.99.1). Catalysed by choline dehydrogenase: betA (DM80_4925).
2. Betaine aldehyde <=> Betaine. Betaine aldehyde + NAD+ + H2O <=> Betaine + NADH + 2 H+ (R02565, EC 1.2.1.8). Catalysed by betaine-aldehyde dehydrogenase: DM80_4000, DM80_4389, amadh1 (DM80_4480), betB (DM80_4926). Alternatively: Betaine aldehyde + NADP+ + H2O <=> Betaine + NADPH + 2 H+ (R02566, EC 1.2.1.8). Catalysed by betaine-aldehyde dehydrogenase: DM80_4000, DM80_4389, amadh1, betB.

Reaction sequence 66:
1. Nitrate <=> Nitrite. Nitrite + Acceptor + H2O <=> Nitrate + Reduced acceptor (R00798, EC 1.7.99.-). Catalysed by nitrate reductase / nitrite oxidoreductase, alpha subunit: DM80_5598; nitrate reductase / nitrite oxidoreductase, beta subunit: narH (DM80_5599); nitrate reductase gamma subunit: narI (DM80_5601). Alternatively: Nitrate + Hydroquinone <=> Nitrite + Quinone + H2O (R09497, EC 1.7.5.1). Catalysed by nitrate reductase / nitrite oxidoreductase, alpha subunit: DM80_5598; nitrate reductase / nitrite oxidoreductase, beta subunit: narH; nitrate reductase gamma subunit: narI.
2. Nitrite <=> Ammonia. Ammonia + 3 NAD+ + 2 H2O <=> Nitrite + 3 NADH + 3 H+ (R00787, EC 1.7.1.15). Catalysed by nitrite reductase (NADH) large subunit: nirB (DM80_5462); nitrite reductase (NADH) small subunit: nirD (DM80_5463).

Reaction sequence 67:
1. Phthalate <=> cis-4,5-Dihydroxycyclohexa-1(6),2-diene-1,2-dicarboxylate. Phthalate + Oxygen + NADH + H+ <=> cis-4,5-Dihydroxycyclohexa-1(6),2-diene-1,2-dicarboxylate + NAD+ (R03630, EC 1.14.12.7). Catalysed by phthalate 4,5-dioxygenase: DM80_4020; phthalate 4,5-dioxygenase reductase component: ophA1 (DM80_4027).
2. cis-4,5-Dihydroxycyclohexa-1(6),2-diene-1,2-dicarboxylate <=> 4,5-Dihydroxyphthalate. cis-4,5-Dihydroxycyclohexa-1(6),2-diene-1,2-dicarboxylate + NAD+ <=> 4,5-Dihydroxyphthalate + NADH + H+ (R05275, EC 1.3.1.64). Catalysed by phthalate 4,5-cis-dihydrodiol dehydrogenase: DM80_4021.
3. 4,5-Dihydroxyphthalate <=> 3,4-Dihydroxybenzoate. 4,5-Dihydroxyphthalate <=> 3,4-Dihydroxybenzoate + CO2 (R01635, EC 4.1.1.55). Catalysed by 4,5-dihydroxyphthalate decarboxylase: DM80_3999, DM80_4025.

Reaction sequence 68:
1. Phosphatidate <=> CDP-diacylglycerol. CTP + Phosphatidate <=> Diphosphate + CDP-diacylglycerol (R01799, EC 2.7.7.41). Catalysed by phosphatidate cytidylyltransferase: DM80_2961.
2. CDP-diacylglycerol <=> Phosphatidylserine. CDP-diacylglycerol + L-Serine <=> CMP + Phosphatidylserine (R01800, EC 2.7.8.8). Catalysed by CDP-diacylglycerol---serine O-phosphatidyltransferase: pssA (DM80_2703).
3. Phosphatidylserine <=> Phosphatidylethanolamine. Phosphatidylserine <=> Phosphatidylethanolamine + CO2 (R02055, EC 4.1.1.65). Catalysed by phosphatidylserine decarboxylase: DM80_2702, DM80_5703.

Reaction sequence 69:
1. Carbamoyl phosphate + L-Ornithine <=> L-Citrulline. Carbamoyl phosphate + L-Ornithine <=> Orthophosphate + L-Citrulline (R01398, EC 2.1.3.3). Catalysed by ornithine carbamoyltransferase: argF (DM80_2411).
2. L-Citrulline + L-Aspartate <=> N-(L-Arginino)succinate. ATP + L-Citrulline + L-Aspartate <=> AMP + Diphosphate + N-(L-Arginino)succinate (R01954, EC 6.3.4.5). Catalysed by argininosuccinate synthase: argG (DM80_4188).
3. N-(L-Arginino)succinate <=> L-Arginine + Fumarate. N-(L-Arginino)succinate <=> Fumarate + L-Arginine (R01086, EC 4.3.2.1). Catalysed by argininosuccinate lyase: argH (DM80_2535).

Reaction sequence 70:
1. UDP-glucose <=> UDP-glucuronate. UDP-glucose + H2O + 2 NAD+ <=> UDP-glucuronate + 2 NADH + 2 H+ (R00286, EC 1.1.1.22). Catalysed by UDPglucose 6-dehydrogenase: DM80_4090, DM80_5152, DM80_592.
2. UDP-glucuronate <=> UDP-D-xylose. UDP-glucuronate <=> UDP-D-xylose + CO2 (R01384, EC 4.1.1.35). Catalysed by UDP-glucuronate decarboxylase: DM80_5154, DM80_5669.
3. UDP-D-xylose <=> UDP-L-arabinose. UDP-L-arabinose <=> UDP-D-xylose (R01473, EC 5.1.3.5). Catalysed by UDP-arabinose 4-epimerase: galE (DM80_5153).

Reaction sequence 71:
1. D-Fructose 6-phosphate <=> D-Mannose 6-phosphate. D-Mannose 6-phosphate <=> D-Fructose 6-phosphate (R00772, EC 5.3.1.8). Catalysed by mannose-1-phosphate guanylyltransferase / mannose-6-phosphate isomerase: DM80_3565, DM80_4092, DM80_808.
2. D-Mannose 6-phosphate <=> D-Mannose 1-phosphate (R01818, EC 5.4.2.8). Catalysed by phosphomannomutase / phosphoglucomutase: DM80_783.
3. D-Mannose 1-phosphate <=> GDP-mannose. GTP + D-Mannose 1-phosphate <=> Diphosphate + GDP-mannose (R00885, EC 2.7.7.13). Catalysed by mannose-1-phosphate guanylyltransferase / mannose-6-phosphate isomerase: DM80_3565, DM80_4092, DM80_808.

Reaction sequence 72:
1. GDP-mannose <=> GDP-4-dehydro-6-deoxy-D-mannose. GDP-mannose <=> GDP-4-dehydro-6-deoxy-D-mannose + H2O (R00888, EC 4.2.1.47). Catalysed by GDPmannose 4,6-dehydratase: gmd (DM80_3815), gmd (DM80_796).
2. GDP-4-dehydro-6-deoxy-D-mannose <=> GDP-6-deoxy-D-talose. GDP-6-deoxy-D-talose + NAD+ <=> GDP-4-dehydro-6-deoxy-D-mannose + NADH + H+ (R03396, EC 1.1.1.135). Catalysed by GDP-6-deoxy-D-talose 4-dehydrogenase: DM80_3816, DM80_797. Alternatively: GDP-6-deoxy-D-talose + NADP+ <=> GDP-4-dehydro-6-deoxy-D-mannose + NADPH + H+ (R03398, EC 1.1.1.135). Catalysed by GDP-6-deoxy-D-talose 4-dehydrogenase: DM80_3816, DM80_797.

Reaction sequence 73:
1. L-Serine <=> O-Acetyl-L-serine. L-Serine + Acetyl-CoA <=> O-Acetyl-L-serine + CoA (R00586, EC 2.3.1.30). Catalysed by serine O-acetyltransferase: cysE (DM80_2889), DM80_4505.
2. O-Acetyl-L-serine + Hydrogen sulfide <=> L-Cysteine. O-Acetyl-L-serine + Hydrogen sulfide <=> L-Cysteine + Acetate (R00897, EC 2.5.1.47). Catalysed by cysteine synthase: cysK (DM80_5988).

Reaction sequence 74 (genes listed for only part of it):
1. Dimethylallyl diphosphate + Isopentenyl diphosphate <=> Geranyl diphosphate. Dimethylallyl diphosphate + Isopentenyl diphosphate <=> Diphosphate + Geranyl diphosphate (R01658, EC 2.5.1.1). Catalysed by farnesyl diphosphate synthase: DM80_4037.
2. Geranyl diphosphate + Isopentenyl diphosphate <=> trans,trans-Farnesyl diphosphate. Geranyl diphosphate + Isopentenyl diphosphate <=> Diphosphate + trans,trans-Farnesyl diphosphate (R02003, EC 2.5.1.10). Catalysed by farnesyl diphosphate synthase: DM80_4037.
3. trans,trans-Farnesyl diphosphate + Isopentenyl diphosphate <=> Geranylgeranyl diphosphate. Reaction R02061. No gene is listed for this step.

Reaction sequence 75:
1. L-Glutamate <=> gamma-L-Glutamyl-L-cysteine. ATP + L-Glutamate + L-Cysteine <=> ADP + Orthophosphate + gamma-L-Glutamyl-L-cysteine (R00894, EC 6.3.2.2). Catalysed by glutamate---cysteine ligase: gshA (DM80_1711), gshA (DM80_2053); glutamate---cysteine ligase / carboxylate-amine ligase: ybdK (DM80_1621).
2. gamma-L-Glutamyl-L-cysteine <=> Glutathione. ATP + gamma-L-Glutamyl-L-cysteine + Glycine <=> ADP + Orthophosphate + Glutathione (R00497, EC 6.3.2.3). Catalysed by glutathione synthase: gshB (DM80_2054).

Reaction sequence 76:
1. Anthranilate <=> Catechol. Anthranilate + Oxygen + NADH + H+ <=> Catechol + Ammonia + CO2 + NAD+ (R00823, EC 1.14.12.1). Catalysed by anthranilate 1,2-dioxygenase large subunit: DM80_4129; anthranilate 1,2-dioxygenase small subunit: DM80_4128; anthranilate 1,2-dioxygenase ferredoxin component: DM80_4127; anthranilate 1,2-dioxygenase ferredoxin reductase component: DM80_4126. Alternatively: Anthranilate + Oxygen + NADPH + H+ <=> Catechol + Ammonia + CO2 + NADP+ (R00825, EC 1.14.12.1). Catalysed by anthranilate 1,2-dioxygenase large subunit: DM80_4129; anthranilate 1,2-dioxygenase small subunit: DM80_4128; anthranilate 1,2-dioxygenase ferredoxin component: DM80_4127; anthranilate 1,2-dioxygenase ferredoxin reductase component: DM80_4126.

Reaction sequence 77:
1. Acetyl-CoA <=> Acetyl phosphate. Acetyl-CoA + Orthophosphate <=> CoA + Acetyl phosphate (R00230, EC 2.3.1.8). Catalysed by phosphate acetyltransferase: pta (DM80_3686), DM80_6192, DM80_6340.
2. Acetyl phosphate <=> Acetate. ATP + Acetate <=> ADP + Acetyl phosphate (R00315, EC 2.7.2.1). Catalysed by acetate kinase: ackA (DM80_6191), DM80_6201, ackA (DM80_6345).

Reaction sequence 78:
1. Salicylate <=> 2,5-Dihydroxybenzoate. Salicylate + NADH + Oxygen + H+ <=> 2,5-Dihydroxybenzoate + NAD+ + H2O (R07709, EC 1.14.13.172). Catalysed by naphthalene 1,2-dioxygenase ferredoxin component: ndoA; naphthalene 1,2-dioxygenase ferredoxin reductase component: ndoR; salicylate 5-hydroxylase large subunit: DM80_1440; salicylate 5-hydroxylase small subunit: DM80_1441. Alternatively: Salicylate + NADPH + Oxygen + H+ <=> 2,5-Dihydroxybenzoate + NADP+ + H2O (R07710, EC 1.14.13.172). Catalysed by naphthalene 1,2-dioxygenase ferredoxin component: ndoA; naphthalene 1,2-dioxygenase ferredoxin reductase component: ndoR; salicylate 5-hydroxylase large subunit: DM80_1440; salicylate 5-hydroxylase small subunit: DM80_1441.

Reaction sequence 79:
1. L-Proline <=> (S)-1-Pyrroline-5-carboxylate. L-Proline + Quinone <=> (S)-1-Pyrroline-5-carboxylate + Hydroquinone (R01253, EC 1.5.5.2). Catalysed by RHH-type transcriptional regulator, proline utilization regulon repressor / proline dehydrogenase / delta 1-pyrroline-5-carboxylate dehydrogenase: DM80_1579.

The pathway described above: Metabolic pathways - Burkholderia multivorans DDS 15A-1
KEGG pathway bmk01100
